# Cardiolipin Biosynthesis CL(18:2(9Z,12Z)/20:3(11Z,14Z,17Z)/20:5(5Z,8Z,11Z,14Z,17Z)/22:6(4Z,7Z,10Z,13Z,16Z,19Z)) (PW249939)

Organism: Homo sapiens
Category: Metabolic

## Description
Cardiolipin (CL) is an important component of the inner mitochondrial membrane where it constitutes about 20% of the total lipid composition. It is essential for the optimal function of numerous enzymes that are involved in mitochondrial energy metabolism (Wikipedia). Cardiolipin biosynthesis occurs mainly in the mitochondria, but there also exists an alternative synthesis route for CDP-diacylglycerol that takes place in the endoplasmic reticulum. This second route may supplement this pathway. All membrane-localized enzymes are coloured dark green in the image. First, dihydroxyacetone phosphate (or glycerone phosphate) from glycolysis is used by the cytosolic enzyme glycerol-3-phosphate dehydrogenase [NAD(+)] to synthesize sn-glycerol 3-phosphate. Second, the mitochondrial outer membrane enzyme glycerol-3-phosphate acyltransferase esterifies an acyl-group to the sn-1 position of sn-glycerol 3-phosphate to form 1-acyl-sn-glycerol 3-phosphate (lysophosphatidic acid or LPA). Third, the enzyme 1-acyl-sn-glycerol-3-phosphate acyltransferase converts LPA into phosphatidic acid (PA or 1,2-diacyl-sn-glycerol 3-phosphate) by esterifying an acyl-group to the sn-2 position of the glycerol backbone. PA is then transferred to the inner mitochondrial membrane to continue cardiolipin synthesis. Fourth, magnesium-dependent phosphatidate cytidylyltransferase catalyzes the conversion of PA into CDP-diacylglycerol. Fifth, CDP-diacylglycerol--glycerol-3-phosphate 3-phosphatidyltransferase synthesizes phosphatidylglycerophosphate (PGP). Sixth, phosphatidylglycerophosphatase and protein-tyrosine phosphatase dephosphorylates PGP to form phosphatidylglycerol (PG). Last, cardiolipin synthase catalyzes the synthesis of cardiolipin by transferring a phosphatidyl group from a second CDP-diacylglycerol to PG. It requires a divalent metal cation cofactor.

## Proteins
Glycerol-3-phosphate dehydrogenase [NAD(+)], cytoplasmic (GPD1, P21695); 1-Acyl-sn-glycerol-3-phosphate acyltransferase epsilon (AGPAT5, Q9NUQ2); Phosphatidate cytidylyltransferase 2 (CDS2, O95674); CDP-diacylglycerol--glycerol-3-phosphate 3-phosphatidyltransferase, mitochondrial (PGS1, Q32NB8); Phosphatidylglycerophosphatase and protein-tyrosine phosphatase 1 (PTPMT1, Q8WUK0); Cardiolipin synthase (CRLS1, Q9UJA2); Glycerol-3-phosphate acyltransferase

## Genes in the diagram
GPAM

## Metabolites
Coenzyme A; Cytidine monophosphate; Cytidine triphosphate; Dihydroxyacetone phosphate; Eicosatrienoyl-CoA; Glycerol 3-phosphate; Hydrogen Ion; Linoleoyl-CoA; LysoPA(18:2(9Z,12Z)/0:0); NAD; NADH; PG(16:0/16:0); Phosphate; Pyrophosphate; Water

## Reactions among these elements
1. Dihydroxyacetone phosphate + NADH => Glycerol 3-phosphate + NAD; catalysed by Glycerol-3-phosphate dehydrogenase [NAD(+)], cytoplasmic (GPD1)
2. Linoleoyl-CoA + Glycerol 3-phosphate => Coenzyme A + LysoPA(18:2(9Z,12Z)/0:0); catalysed by Glycerol-3-phosphate acyltransferase (GPAM), glycerol-3-phosphate acyltransferase

## References
PMID 16678169, PMID 21173190, PMID 22409430, PMID 16460752